gapfilled_cpd00034_c0 (C-CoMP-STC/GEM-mit1002), a genome-scale metabolic model of an organism or community that the file does not name: subsystems with one or two reactions
The model file names no subsystems; reactions are grouped by the subsystem or pathway that their identifiers have in BiGG, VMH, KEGG or MetaCyc, so a group may be only a fragment of its pathway.

Biosynthesis of siderophore group nonribosomal peptides
- H2O + Isochorismate => Pyruvate + 2,3-Dihydroxy-2,3-dihydrobenzoate in the cytosol. Isochorismate pyruvate-hydrolase (EC 3.3.2.1), encoded by 2469 or 2468.

glycerol-3-phosphate to cytochrome bo oxidase electron transfer
- Glycerol-3-phosphate + Ubiquinone-8 => Glycerone-phosphate + Ubiquinol-8 in the cytosol. sn-glycerol 3-phosphate:ubiquinone-8 oxidoreductase (EC 1.1.5.3, 1.1.99.5), encoded by 193.
- Glycerol-3-phosphate + 2-Demethylmenaquinone 8 => Glycerone-phosphate + 2-Demethylmenaquinol 8 in the cytosol. anaerobic glycerol-3-phosphate dehydrogenase (EC 1.1.5.3, 1.1.99.5), encoded by 193.

superpathway of (Kdo)2-lipid A biosynthesis
- D-Arabinose5-phosphate <=> D-Ribulose5-phosphate in the cytosol. D-arabinose-5-phosphate aldose-ketose-isomerase (EC 5.3.1.13), encoded by 812.

(aminomethyl)phosphonate degradation
- H2O + PPi => 2 Phosphate + H+ in the cytosol. diphosphate phosphohydrolase (EC 3.6.1.1), encoded by 163.

Taurine and hypotaurine metabolism
- ATP + Acetate <=> ADP + Acetylphosphate in the cytosol. ATP:acetate phosphotransferase (EC 2.7.2.1, 2.7.2.15), encoded by 1420.
- Phosphate + Acetyl-CoA <=> CoA + Acetylphosphate in the cytosol. acetyl-CoA:phosphate acetyltransferase (EC 2.3.1.8), encoded by 1421.

2-deoxy-D-glucose 6-phosphate degradation
- NAD + 2-Deoxy-D-gluconate <=> NADH + H+ + 3-Dehydro-2-deoxy-D-gluconate in the cytosol. 2-deoxy-D-gluconate 3-dehydrogenase (EC 1.1.1.125), encoded by 3196 or 2340.

sporopollenin precursors biosynthesis
- H2O + Lauroyl-CoA => CoA + H+ + ddca in the cytosol. lauroyl-CoA hydrolase (EC 3.1.2.2), encoded by 1938.

Cyanoamino acid metabolism
- L-Glutamate + L-3-Cyanoalanine <=> H2O + gamma-Glutamyl-beta-cyanoalanine in the cytosol. (5-Glutamyl)-peptide:amino-acid 5-glutamyltransferase (EC 2.3.2.2), encoded by 521 or 1529 or 2173 or 402.

L-lysine biosynthesis I
- Pyruvate + L-Aspartate4-semialdehyde => 2 H2O + H+ + Dihydrodipicolinate in the cytosol. L-Aspartate-4-semialdehyde hydro-lyase (adding pyruvate and cyclizing) (EC 4.2.1.52), encoded by 2122.

glycerol degradation I
- Glycerol [cytosol] <=> Glycerol [extracellular]. glycerol transport in/out via diffusion reversible, encoded by 3158.

superpathway of phospholipid biosynthesis I (bacteria)
- Glycerol-3-phosphate + strcoa => CoA + 1-octadecanoyl-sn-glycerol 3-phosphate in the cytosol. acyl-CoA:sn-glycerol-3-phosphate 1-O-acyltransferase (EC 2.3.1.15), encoded by 3918.

Aminobenzoate degradation
- H2O + Benzamide => NH3 + Benzoate in the cytosol. Acylamide aminohydrolase (EC 3.5.1.4), encoded by 3639.
- H2O + 4-Nitrophenyl phosphate => Phosphate + PNP in the cytosol. 4-Nitrophenyl phosphate phosphohydrolase (EC 3.1.3.1, 3.1.3.2, 3.1.3.41), encoded by 2338 or 2948 or 2731.

1,3-propanediol biosynthesis (engineered)
- D-Glucose [extracellular] + H+ [extracellular] <=> D-Glucose [cytosol] + H+ [cytosol]. D-glucose transport in via proton symport, encoded by 3049.

Carbon fixation pathways in prokaryotes
- NADPH + Acrylyl-CoA <=> NADP + Propionyl-CoA in the cytosol. propanoyl-CoA:NADP+ 2-oxidoreductase (EC 1.3.1.-, 1.3.1.84), encoded by 2424.
- Fumarate + FADH2 => FAD + Succinate + H+ in the cytosol. Succinate:(acceptor) oxidoreductase (EC 1.3.99.1), encoded by 1866 or 1865.

superoxide radicals degradation
- O2 + H2O2 => 2 H+ + 2 O2- in the cytosol. Superoxide:superoxide oxidoreductase (EC 1.15.1.1), encoded by 2966 or 1199.

Geraniol degradation
- ATP + H2CO3 + Geranoyl-CoA => ADP + Phosphate + H+ + Isohexenyl-glutaconyl-CoA in the cytosol. Geranoyl-CoA:carbon-dioxide ligase (ADP-forming) (EC 6.4.1.5), encoded by 753.
- 3-Hydroxy-3-(4-methylpent-3-en-1-yl)glutaryl-CoA <=> Acetate + 7-Methyl-3-oxo-6-octenoyl-CoA in the cytosol. 3-hydroxy-3-(4-methylpent-3-en-1-yl)glutaryl-CoA acetate-lyase (7-methyl-3-oxooct-6-enoyl-CoA-forming) (EC 4.1.3.26, 4.1.3.4), encoded by 1601.

Aminoacyl-tRNA biosynthesis
- ATP + L-Proline + tRNA(Pro) => PPi + AMP + 2 H+ + L-Prolyl-tRNA(Pro) in the cytosol. L-Proline:tRNA(Pro) ligase (AMP-forming) (EC 6.1.1.15), encoded by 2674.

rubber biosynthesis
- Isopentenyldiphosphate + Farnesyldiphosphate => PPi + H+ + trans,trans,cis-Geranylgeranyl diphosphate in the cytosol. Farnesyl diphosphate:Isopentenyl diphosphate farnesyl cistransferase (EC 2.5.1.-), encoded by 982.

glycerol degradation V
- Phosphoenolpyruvate + Glycerone <=> Pyruvate + Glycerone-phosphate in the cytosol. Phosphoenolpyruvate:glycerone phosphotransferase (EC 2.7.1.121), encoded by 803.

D-Glutamine and D-glutamate metabolism
- ATP + L-Alanine + UDP-MurNAc => ADP + Phosphate + H+ + UDP-N-acetylmuramoyl-L-alanine in the cytosol. UDP-N-acetylmuramate:L-alanine ligase (ADP-forming) (EC 6.3.2.8), encoded by 2921.
- ATP + D-Glutamate + UDP-N-acetylmuramoyl-L-alanine => ADP + Phosphate + H+ + UDP-N-acetylmuramoyl-L-alanyl-D-glutamate in the cytosol. UDP-N-acetylmuramoyl-L-alanine:D-glutamate ligase(ADP-forming) (EC 6.3.2.9), encoded by 2924.

formaldehyde oxidation II (glutathione-dependent)
- NADP + S-(Hydroxymethyl)glutathione <=> NADPH + H+ + S-Formylglutathione in the cytosol. S-(hydroxymethyl)glutathione:NADP+ oxidoreductase (EC 1.1.1.284), encoded by 2985.

heterolactic fermentation
- NAD + 6-Phospho-D-gluconate => NADH + CO2 + D-Ribulose5-phosphate in the cytosol. rxn11040 (EC 1.1.1.343, 1.1.1.44), encoded by 2314.

ATP biosynthesis
- ADP [cytosol] + Phosphate [cytosol] + 4 H+ [extracellular] <=> H2O [cytosol] + ATP [cytosol] + 3 H+ [cytosol]. F(1)-ATPase (EC 3.6.3.14, 7.1.2.2), encoded by 3996 or 3997 or 3998 or (3995 and 3992 and 3999 and 3993 and 3991 and 3994).

adenosylcobalamin biosynthesis II (aerobic)
- S-Adenosyl-L-methionine + UroporphyrinogenIII <=> S-Adenosyl-homocysteine + H+ + Precorrin 1 in the cytosol. S-adenosyl-L-methionine:uroporphyrinogen-III C-methyltransferase (EC 2.1.1.107), encoded by 645 or 682.
- S-Adenosyl-L-methionine + Precorrin 1 <=> S-Adenosyl-homocysteine + Precorrin 2 in the cytosol. S-adenosyl-L-methionine:precorrin-1 C-methyltransferase (EC 2.1.1.107), encoded by 645 or 682.

superpathway of methylglyoxal degradation
- D-Lactate + Ubiquinone-8 => Pyruvate + Ubiquinol-8 in the cytosol. D-lactate dehydrogenase (EC 1.1.-.-, 1.1.2.4, 1.1.5.-), encoded by 3222 or 1895 or 2582.

aerobic respiration I (cytochrome c)
- NADH + H+ + Ubiquinone-8 => NAD + Ubiquinol-8 in the cytosol. dihydronicotinamide adenine dinucleotide-coenzyme Q reductase (EC 1.6.5.2, 1.6.5.3, 1.6.5.9), encoded by 1625 or 3770 or 2250 or 3764.
- Succinate + Ubiquinone-8 <=> Fumarate + Ubiquinol-8 in the cytosol. fumarate reductase complex (i.e. FRD, involved in anaerobic respiration, repressed in aerobic respiration) (EC 1.3.5.1, 1.3.99.1), encoded by (1866 and 1865) or 1868 or 1867.

Biosynthesis of unsaturated fatty acids
- H2O + strcoa => CoA + H+ + ocdca in the cytosol. Stearoyl-CoA hydrolase (EC 3.1.2.2), encoded by 1938.

ophiobolin F biosynthesis
- Isopentenyldiphosphate + Geranylgeranyl diphosphate => PPi + H+ + pendp in the cytosol. geranylgeranyl-diphosphate:isopentenyl-diphosphate transtransferase (EC 2.5.1.81), encoded by 559.

enterobacterial common antigen biosynthesis
- UDP-N-acetylglucosamine + Undecaprenylphosphate <=> UMP + Undecaprenyl diphospho N-acetyl-glucosamine in the cytosol. UDP-N-acetyl-D-glucosamine:undecaprenyl-phosphate N-acetyl-D-glucosamine phosphotransferase (EC 2.7.8.33), encoded by 953.

phenylmercury acetate degradation
- NADP + Hg <=> NADPH + H+ + Hg2+ in the cytosol. Hg:NADP+ oxidoreductase (EC 1.16.1.1), encoded by 1976.

long-chain fatty acid activation
- ATP + CoA + ocdca => PPi + AMP + H+ + strcoa in the cytosol. acyl-coenzyme A ligase (EC 6.2.1.3), encoded by 2502 or 3251 or 2279 or 2454 or 744 or 2455 or 781.
- ATP + CoA + Myristic acid => PPi + AMP + H+ + Myristoyl-CoA in the cytosol. acyl-coenzyme A ligase (EC 6.2.1.3), encoded by 2502 or 3251 or 2279 or 2454 or 744 or 2455 or 781.

L-valine degradation I
- FADH2 + Methacrylyl-CoA => FAD + H+ + Isobutyryl-CoA in the cytosol. isobutyryl-CoA dehydrogenase (EC 1.3.8.-), encoded by 1899.

Styrene degradation
- H2O + Acrylamide => NH3 + Acrylate in the cytosol. AMID5 (EC 3.5.1.4), encoded by 3639.

superpathway of histidine, purine, and pyrimidine biosynthesis
- S-Dihydroorotate + Ubiquinone-8 => Orotate + Ubiquinol-8 in the cytosol. (S)-dihydroorotate:quinone oxidoreductase (EC 1.3.3.1, 1.3.5.2), encoded by 1954.

9-decynoate biosynthesis
- ATP + Decanoate + ACP => PPi + AMP + H+ + Decanoyl-ACP in the cytosol. acyl-[acyl-carrier-protein] synthetase  (n-C10:0) (EC 6.2.1.20), encoded by 1665.

sedoheptulose bisphosphate bypass
- ATP + Sedoheptulose7-phosphate => ADP + H+ + Sedoheptulose 1,7-bisphosphate in the cytosol. ATP:Sedoheptulose 7-phosphate 1-phosphotransferase (EC 2.7.1.11), encoded by 1912.

pentose phosphate pathway (oxidative branch) I
- NADP + D-glucose-6-phosphate <=> NADPH + H+ + 6-phospho-D-glucono-1-5-lactone in the cytosol. D-glucose-6-phosphate:NADP+ 1-oxidoreductase (EC 1.1.1.363, 1.1.1.49), encoded by 2324.

beta-alanine biosynthesis II
- ATP + CoA + Propionate => PPi + AMP + H+ + Propionyl-CoA in the cytosol. Propanoate:CoA ligase (AMP-forming) (EC 6.2.1.1, 6.2.1.17), encoded by 1410.

superpathway of fucose and rhamnose degradation
- alpha-L-Rhamnose <=> beta-L-Rhamnose in the cytosol. RXN0-5306 (EC 5.1.3.-, 5.1.3.32), encoded by 3202.

thiamine diphosphate biosynthesis I (E. coli)
- 2 H+ + 4-Amino-2-methyl-5-diphosphomethylpyrimidine + (2R,5Z)-4-methyl-5-[2-(phosphonatooxy)ethylidene]-2,5-dihydro-1,3-thiazole-2-carboxylate => CO2 + PPi + Thiamine phosphate in the cytosol. thiamin phosphate synthase (EC 2.5.1.3), encoded by 91.

thiazole biosynthesis II (aerobic bacteria)
- PPi + Adenylated-ThiS-Proteins => ATP + C-terminal Gly-Gly residue in the cytosol. ATP:[ThiS] adenylyltransferase (EC 2.7.7.73, 2.7.7.M15), encoded by 90.
- 2 H2O + H+ + (2R,5Z)-4-methyl-5-[2-(phosphonatooxy)ethylidene]-2,5-dihydro-1,3-thiazole-2-carboxylate + C-terminal Gly-Gly residue => 1-deoxy-D-xylulose5-phosphate + Iminoglycine + C-terminal Gly-NH-CH(2)-C(O)SH residue in the cytosol. thiazole synthase (EC 2.8.1.10), encoded by 88.

bis(guanylyl molybdenum cofactor) biosynthesis
- H+ + Molybdopterin + Mo-molybdopterin <=> H2O + bis(molybdenum cofactor) in the cytosol. rxn41683_c0, encoded by 1642.
- 2 GTP + bis(molybdenum cofactor) <=> 2 PPi + bis(guanylyl molybdopterin) cofactor in the cytosol. rxn44539_c0 (EC 2.7.7.77), encoded by 1642.

cytidylyl molybdenum cofactor biosynthesis
- CTP + Mo-molybdopterin <=> PPi + MCD in the cytosol. molybdenum cofactor cytidylyltransferase (EC 2.7.7.76), encoded by 2149.

prenylated FMNH2 biosynthesis
- FMNH2 + DMAP <=> Phosphate + 3,3,4,5-tetramethyl-7-[(2S,3S,4R)-2,3,4-trihydroxy-5-(phosphonatooxy)pentyl]-2,3-dihydro-1H,7H-naphtho[1,8-fg]pteridine-9,11(8H,10H)-dione in the cytosol. rxn46694_c0 (EC 2.5.1.129), encoded by 160.

biotin biosynthesis II
- L-Lysine + 8-Amino-7-oxononanoate <=> 7-8-Diaminononanoate + Allysine in the cytosol. L-lysine:8-amino-7-oxononanoate aminotransferase (EC 2.6.1.105), encoded by 1334.

thiazole biosynthesis I (facultative anaerobic bacteria)
- NADPH + S-Adenosyl-L-methionine + L-Tyrosine <=> NADP + L-Methionine + p-Cresol + 5'-Deoxyadenosine + Iminoglycine in the cytosol. rxn42709_c0 (EC 4.1.99.19), encoded by 87.

guanylyl molybdenum cofactor biosynthesis
- GTP + Mo-molybdopterin <=> PPi + MGD in the cytosol. MobA (EC 2.7.7.77), encoded by 1642.

pyruvate fermentation to acetate and lactate I
- NAD + CoA + Pyruvate => NADH + CO2 + Acetyl-CoA in the cytosol. pyruvate:NAD+ 2-oxidoreductase (CoA-acetylating) (EC 1.2.1.-, 1.2.1.M10, 1.2.4.1), encoded by 2898 or 2899 or 2900.

methylerythritol phosphate pathway I
- H2O + 1-Hydroxy-2-methyl-2-butenyl 4-diphosphate + Oxidized-flavodoxins <=> 2 H+ + 2-C-methyl-D-erythritol2-4-cyclodiphosphate + Reduced-flavodoxins in the cytosol. rxn43581_c0 (EC 1.17.7.3), encoded by 2690.

lipoate biosynthesis and incorporation III (Bacillus)
- Octanoyl-ACP + Gcv-H <=> H+ + ACP + N(6)-octanoyl-L-lysine residue in the cytosol. octanoyl:GcvH transferase (EC 2.3.1.181), encoded by 1769.

glycogen degradation I
- Phosphate + Maltotetraose => Glucose-1-phosphate + Amylotriose in the cytosol. maltodextrin phosphorylase (EC 2.4.1.1), encoded by 1473.

L-lysine degradation VII
- H2O2 + 2-Oxo-6-aminocaproate => H2O + CO2 + 5-Aminopentanoate in the cytosol. RXN-8243, no gene assigned.

Tropane, piperidine and pyridine alkaloid biosynthesis
- H2O + NAD + L-Lysine <=> NADH + NH3 + H+ + Allysine in the cytosol. L-Lysine:NAD+ 6-oxidoreductase (deaminating) (EC 1.4.1.18), no gene assigned.

L-histidine degradation II
- H2O + N-Formimino-L-glutamate <=> NH3 + N-formyl-L-glutamate in the cytosol. N-formimidoyl-L-glutamate iminohydrolase (EC 3.5.3.13), no gene assigned.
- H2O + N-formyl-L-glutamate <=> L-Glutamate + Formate in the cytosol. beta-citryl-L-glutamate hydrolase (EC 3.5.1.68), no gene assigned.

Toluene degradation
- H2O + NAD + Benzaldehyde <=> NADH + 2 H+ + Benzoate in the cytosol. Benzaldehyde:NAD+ oxidoreductase (EC 1.2.1.28, 1.2.1.29), no gene assigned.

pyrimidine deoxyribonucleosides degradation
- Phosphate + Thymidine <=> Thymine + deoxyribose 1-phosphate in the cytosol. thymidine-orthophosphate deoxyribosyltransferase (EC 2.4.2.4), no gene assigned.

catechol degradation to beta-ketoadipate
- Muconolactone <=> 3-oxoadipate-enol-lactone in the cytosol. 5-oxo-2,5-dihydrofuran-2-acetate delta3-delat2-isomerase (EC 5.3.3.4), no gene assigned.
- Muconolactone <=> H+ + cis,cis-Muconate in the cytosol. 2,5-Dihydro-5-oxofuran-2-acetate lyase (decyclizing) (EC 5.5.1.1), no gene assigned.

superpathway of L-arginine, putrescine, and 4-aminobutanoate degradation
- H2O + O2 + gamma-glutamyl-putrescine <=> NH3 + H2O2 + gamma-glutamyl-gamma-butyraldehyde in the cytosol. gamma glutamyl putrescine oxidase, no gene assigned.

alginate degradation
- NADP + 2-keto-3-deoxygluconate <=> NADPH + H+ + (4S,5S)-4,5-Dihydroxy-2,6-dioxohexanoate in the cytosol. 2-Dehydro-3-deoxy-D-gluconate:NADP+ 6-oxidoreductase (EC 1.1.1.126), no gene assigned.

pyruvate fermentation to propanoate I
- Succinate + Propionyl-CoA <=> Succinyl-CoA + Propionate in the cytosol. Propanoyl-CoA: succinate CoA-transferase (EC 2.8.3.-), no gene assigned.

superpathway of pentose and pentitol degradation
- H2O + D-Xylono-1,4-lactone <=> H+ + (2R,3S,4R)-2,3,4,5-tetrahydroxypentanoate in the cytosol. xylono-1,4-lactonase (EC 3.1.1.68), no gene assigned.